One subsystem of Path2Models BMID000000141831, a genome-scale metabolic model of Saccharophagus degradans (strain 2-40 / ATCC 43961 / DSM 17024): 33 reactions and 15 genes.
The model assigns no subsystems; reactions are grouped by the KEGG pathway of their KEGG reaction, so a group may be only a fragment of its pathway. Arrows are two-way because the pipeline did not curate directions.

- H2O + (2E)-Octadecenoyl-[acp] <-> 3-Hydroxyoctadecanoyl-[acp] in the intracellular. R07764 (EC 4.2.1.134), encoded by fabZ [Sde_2586].
- H(+) + 3-Oxostearoyl-[acp] + NADPH <-> 3-Hydroxyoctadecanoyl-[acp] + NADP(+) in the intracellular. R07763 (EC 1.1.1.100), encoded by fabG [Sde_1629].
- H(+) + 3-oxopalmitoyl-[acyl-carrier protein] + NADPH <-> (3R)-3-Hydroxypalmitoyl-[acyl-carrier protein] + NADP(+) in the intracellular. (3R)-3-Hydroxypalmitoyl-[acyl-carrier-protein]:NADP+ oxidoreductase (EC 1.1.1.100, 2.3.1.85, 2.3.1.86), encoded by fabG [Sde_1629].
- H2O + trans-Hexadec-2-enoyl-[acp] <-> (3R)-3-Hydroxypalmitoyl-[acyl-carrier protein] in the intracellular. (3R)-3-Hydroxypalmitoyl-[acyl-carrier-protein] hydro-lyase (EC 2.3.1.85, 2.3.1.86, 4.2.1.59, 4.2.1.61), encoded by fabA [Sde_0999] or fabZ [Sde_2586].
- H(+) + 3-Oxotetradecanoyl-[acp] + NADPH <-> (3R)-3-Hydroxytetradecanoyl-[acyl-carrier protein] + NADP(+) in the intracellular. (3R)-3-Hydroxytetradecanoyl-[acyl-carrier-protein]:NADP+ oxidoreductase (EC 1.1.1.100, 2.3.1.85, 2.3.1.86), encoded by fabG [Sde_1629].
- H2O + trans-Tetradec-2-enoyl-[acp] <-> (3R)-3-Hydroxytetradecanoyl-[acyl-carrier protein] in the intracellular. (3R)-3-Hydroxypalmitoyl-[acyl-carrier-protein] hydro-lyase (EC 2.3.1.85, 2.3.1.86, 4.2.1.59, 4.2.1.61), encoded by fabA [Sde_0999] or fabZ [Sde_2586].
- H(+) + 3-Oxododecanoyl-[acp] + NADPH <-> (R)-3-Hydroxydodecanoyl-[acp] + NADP(+) in the intracellular. (3R)-3-Hydroxydodecanoyl-[acyl-carrier-protein]:NADP+ oxidoreductase (EC 1.1.1.100, 2.3.1.85, 2.3.1.86), encoded by fabG [Sde_1629].
- H2O + trans-Dodec-2-enoyl-[acp] <-> (R)-3-Hydroxydodecanoyl-[acp] in the intracellular. (3R)-3-Hydroxybutanoyl-[acyl-carrier-protein] hydro-lyase (EC 2.3.1.85, 2.3.1.86, 4.2.1.58, 4.2.1.59, 4.2.1.60, 4.2.1.61), encoded by fabA [Sde_0999] or fabZ [Sde_2586].
- H(+) + 3-Oxodecanoyl-[acp] + NADPH <-> (3R)-3-Hydroxydecanoyl-[acyl-carrier protein] + NADP(+) in the intracellular. (3R)-3-Hydroxydecanoyl-[acyl-carrier-protein]:NADP+ oxidoreductase (EC 1.1.1.100, 2.3.1.85, 2.3.1.86), encoded by fabG [Sde_1629].
- H2O + trans-Dec-2-enoyl-[acp] <-> (3R)-3-Hydroxydecanoyl-[acyl-carrier protein] in the intracellular. (3R)-3-Hydroxybutanoyl-[acyl-carrier-protein] hydro-lyase (EC 2.3.1.85, 2.3.1.86, 4.2.1.58, 4.2.1.59, 4.2.1.60, 4.2.1.61), encoded by fabA [Sde_0999] or fabZ [Sde_2586].
- H(+) + 3-Oxooctanoyl-[acp] + NADPH <-> (3R)-3-Hydroxyoctanoyl-[acyl-carrier protein] + NADP(+) in the intracellular. (3R)-3-Hydroxyoctanoyl-[acyl-carrier-protein]:NADP+ oxidoreductase (EC 1.1.1.100, 2.3.1.85, 2.3.1.86), encoded by fabG [Sde_1629].
- H2O + trans-Oct-2-enoyl-[acp] <-> (3R)-3-Hydroxyoctanoyl-[acyl-carrier protein] in the intracellular. (3R)-3-Hydroxybutanoyl-[acyl-carrier-protein] hydro-lyase (EC 2.3.1.85, 2.3.1.86, 4.2.1.58, 4.2.1.59, 4.2.1.61), encoded by fabA [Sde_0999] or fabZ [Sde_2586].
- H(+) + 3-Oxohexanoyl-[acp] + NADPH <-> (R)-3-Hydroxyhexanoyl-[acp] + NADP(+) in the intracellular. (3R)-3-Hydroxyhexanoyl-[acyl-carrier-protein]:NADP+ oxidoreductase (EC 1.1.1.100, 2.3.1.85, 2.3.1.86), encoded by fabG [Sde_1629].
- H2O + trans-Hex-2-enoyl-[acp] <-> (R)-3-Hydroxyhexanoyl-[acp] in the intracellular. (3R)-3-Hydroxybutanoyl-[acyl-carrier-protein] hydro-lyase (EC 2.3.1.85, 2.3.1.86, 4.2.1.58, 4.2.1.59), encoded by fabA [Sde_0999] or fabZ [Sde_2586].
- H(+) + acetoacetyl-[acyl-carrier protein] + NADPH <-> NADP(+) + (3R)-3-Hydroxybutanoyl-[acyl-carrier protein] in the intracellular. (3R)-3-Hydroxybutanoyl-[acyl-carrier protein]:NADP+ oxidoreductase (EC 1.1.1.100, 2.3.1.85, 2.3.1.86), encoded by fabG [Sde_1629].
- H2O + But-2-enoyl-[acyl-carrier protein] <-> (3R)-3-Hydroxybutanoyl-[acyl-carrier protein] in the intracellular. (3R)-3-Hydroxybutanoyl-[acyl-carrier-protein] hydro-lyase (EC 4.2.1.58, 4.2.1.59), encoded by fabA [Sde_0999] or fabZ [Sde_2586].
- CoA + acetyl-[acyl-carrier protein] <-> acetyl-CoA(4-) + holo-[acyl-carrier protein] in the intracellular. acetyl-CoA:[acyl-carrier-protein] S-acetyltransferase (EC 2.3.1.179, 2.3.1.180, 2.3.1.38, 2.3.1.41, 2.3.1.85, 2.3.1.86), encoded by SDE_RS03350 [Sde_0626] or SDE_RS07950 [Sde_1517].
- CO(2) + 3-Oxostearoyl-[acp] + holo-[acyl-carrier protein] <-> carboxyacetyl-[acyl-carrier protein] + palmitoyl-[acyl-carrier protein] in the intracellular. R07762 (EC 2.3.1.179, 2.3.1.199, 2.3.1.41), encoded by fabF [Sde_1631] or fabB [Sde_0998].
- H2O + palmitoyl-[acyl-carrier protein] <-> H(+) + palmitate + holo-[acyl-carrier protein] in the intracellular. Oleoyl-[acyl-carrier protein] hydrolase (EC 2.3.1.85, 3.1.2.14), encoded by SDE_RS19480 [Sde_3728].
- stearate + holo-[acyl-carrier protein] <-> Octadecanoyl-[acyl-carrier protein] + H2O in the intracellular. R08163 (EC 3.1.2.14), encoded by SDE_RS19480 [Sde_3728].
- oleate + holo-[acyl-carrier protein] <-> Oleoyl-[acyl-carrier protein] + H2O in the intracellular. Oleoyl-[acyl-carrier-protein] hydrolase (EC 3.1.2.14), encoded by SDE_RS19480 [Sde_3728].
- H2O + a dodecanoyl-[acp] <-> H(+) + laurate + holo-[acyl-carrier protein] in the intracellular. Dodecanoyl-[acyl-carrier-protein] hydrolase (EC 3.1.2.14, 3.1.2.21), encoded by SDE_RS19480 [Sde_3728].
- H2O + myristoyl-[acyl-carrier protein] <-> H(+) + myristate + holo-[acyl-carrier protein] in the intracellular. R08159 (EC 3.1.2.14), encoded by SDE_RS19480 [Sde_3728].
- acetyl-[acyl-carrier protein] + carboxyacetyl-[acyl-carrier protein] <-> acetoacetyl-[acyl-carrier protein] + CO(2) + holo-[acyl-carrier protein] in the intracellular. Acyl-[acyl-carrier-protein]:malonyl-[acyl-carrier-protein] C-acyltransferase (decarboxylating) (EC 2.3.1.179, 2.3.1.180, 2.3.1.41, 2.3.1.85, 2.3.1.86), encoded by SDE_RS03350 [Sde_0626] or SDE_RS07950 [Sde_1517] or fabB [Sde_0998] or fabF [Sde_1631].
- CO(2) + 3-oxopalmitoyl-[acyl-carrier protein] + holo-[acyl-carrier protein] <-> carboxyacetyl-[acyl-carrier protein] + myristoyl-[acyl-carrier protein] in the intracellular. Tetradecanoyl-[acyl-carrier protein]:malonyl-[acyl-carrier-protein] C-acyltransferase (decarboxylating) (EC 2.3.1.179, 2.3.1.180, 2.3.1.41, 2.3.1.85, 2.3.1.86), encoded by fabF [Sde_1631] or fabB [Sde_0998].
- CO(2) + 3-Oxotetradecanoyl-[acp] + holo-[acyl-carrier protein] <-> carboxyacetyl-[acyl-carrier protein] + a dodecanoyl-[acp] in the intracellular. dodecanoyl-[acyl-carrier-protein]:malonyl-[acyl-carrier-protein] C-acyltransferase (decarboxylating) (EC 2.3.1.179, 2.3.1.180, 2.3.1.41, 2.3.1.85, 2.3.1.86), encoded by fabF [Sde_1631] or fabB [Sde_0998].
- CO(2) + 3-Oxododecanoyl-[acp] + holo-[acyl-carrier protein] <-> decanoyl-[acyl-carrier protein] + carboxyacetyl-[acyl-carrier protein] in the intracellular. Decanoyl-[acyl-carrier protein]:malonyl-[acyl-carrier-protein] C-acyltransferase (decarboxylating) (EC 2.3.1.179, 2.3.1.180, 2.3.1.41, 2.3.1.85, 2.3.1.86), encoded by fabF [Sde_1631] or fabB [Sde_0998].
- CO(2) + 3-Oxodecanoyl-[acp] + holo-[acyl-carrier protein] <-> carboxyacetyl-[acyl-carrier protein] + octanoyl-[acyl-carrier protein] in the intracellular. Octanoyl-[acyl-carrier protein]:malonyl-[acyl-carrier-protein] C-acyltransferase (decarboxylating) (EC 2.3.1.179, 2.3.1.180, 2.3.1.41, 2.3.1.85, 2.3.1.86), encoded by fabF [Sde_1631] or fabB [Sde_0998].
- CO(2) + 3-Oxooctanoyl-[acp] + holo-[acyl-carrier protein] <-> carboxyacetyl-[acyl-carrier protein] + Hexanoyl-[acp] in the intracellular. hexanoyl-[acyl-carrier protein]:malonyl-[acyl-carrier-protein] C-acyltransferase (decarboxylating) (EC 2.3.1.179, 2.3.1.180, 2.3.1.41, 2.3.1.85, 2.3.1.86), encoded by fabF [Sde_1631] or fabB [Sde_0998].
- CO(2) + 3-Oxohexanoyl-[acp] + holo-[acyl-carrier protein] <-> carboxyacetyl-[acyl-carrier protein] + Butyryl-[acp] in the intracellular. butyryl-[acyl-carrier protein]:malonyl-[acyl-carrier-protein] C-acyltransferase (decarboxylating) (EC 2.3.1.179, 2.3.1.180, 2.3.1.41, 2.3.1.85, 2.3.1.86), encoded by fabF [Sde_1631] or fabB [Sde_0998].
- CoA + carboxyacetyl-[acyl-carrier protein] <-> malonyl-CoA(5-) + holo-[acyl-carrier protein] in the intracellular. Malonyl-CoA:[acyl-carrier-protein] S-malonyltransferase (EC 2.3.1.0, 2.3.1.39, 2.3.1.85, 2.3.1.86), encoded by fabD [Sde_1628].
- H(+) + malonyl-CoA(5-) + ADP + phosphate <-> acetyl-CoA(4-) + ATP + bicarbonate in the intracellular. Acetyl-CoA:carbon-dioxide ligase (ADP-forming) (EC 6.4.1.2), encoded by accC [Sde_0811] or accB [Sde_0812] or SDE_RS05820 [Sde_1107] or accD [Sde_2077].
- diphosphate(3-) + AMP + palmitoyl-CoA <-> palmitate + CoA + ATP in the intracellular. Palmitate:CoA ligase (AMP-forming) (EC 6.2.1.12, 6.2.1.3), encoded by SDE_RS09910 [Sde_1886] or MetaCyc_GI2M_2491_MONOMER.

Subsystem: Fatty acid biosynthesis